Nicotinate and nicotinamide metabolism in Catenibacterium sp. CAG:290
Subsystem of 1262767.0 (lanl/friendlyNets), a genome-scale metabolic model of Catenibacterium sp. CAG:290. It holds 13 reactions and 12 genes.
The model file names no subsystems; reactions are grouped by the subsystem or pathway that their identifiers have in BiGG, VMH, KEGG or MetaCyc, so a group may be only a fragment of its pathway.

1. glycerone phosphate:iminosuccinate alkyltransferase (cyclizing), EC 2.5.1.72
   Glycerone-phosphate + Iminoaspartate => Quinolinate + 2 H2O + Phosphate  (cytosol)
   Genes: CDE28531.1

2. Nicotinate-nucleotide:pyrophosphate phosphoribosyltransferase (carboxylating), EC 2.4.2.19
   H+ + PRPP + Quinolinate => CO2 + PPi + Nicotinate ribonucleotide  (cytosol)
   Genes: CDE28530.1

3. Nicotinamide-D-ribonucleotide amidohydrolase, EC 3.5.1.42
   H2O + Nicotinamide ribonucleotide <=> Nicotinate ribonucleotide + NH3  (cytosol)
   Genes: CDE28669.1 or CDE28127.1

4. ATP:nicotinamide-nucleotide adenylyltransferase, EC 2.7.7.1, 2.7.7.18
   ATP + Nicotinate ribonucleotide <=> Deamido-NAD + PPi  (cytosol)
   Genes: CDE27782.1

5. deamido-NAD+:ammonia ligase (AMP-forming), EC 6.3.1.5, 6.3.5.1
   ATP + NH3 + Deamido-NAD => NAD + PPi + AMP + 2 H+  (cytosol)
   Genes: CDE28722.1

6. Nicotinate D-ribonucleotide:diphosphate phosphoribosyltransferase, EC 2.4.2.11
   PPi + Nicotinate ribonucleotide <=> PRPP + Niacin  (cytosol)
   Genes: CDE29038.1

7. nicotinic acid mononucleotide pyrophosphorylase, EC 2.4.2.11, 6.3.4.21
   H2O + ATP + PRPP + Niacin => ADP + Phosphate + PPi + H+ + Nicotinate ribonucleotide  (cytosol)
   Genes: CDE29038.1

8. Nicotinate D-ribonucleoside:orthophosphate ribosyltransferase, EC 2.4.2.1
   Nicotinate D-ribonucleoside + Phosphate <=> H+ + Niacin + Ribose 1-phosphate  (cytosol)
   Genes: CDE27903.1 or CDE27653.1

9. N-Ribosylnicotinamide:orthophosphate ribosyltransferase, EC 2.4.2.1
   N-Ribosylnicotinamide + Phosphate <=> H+ + Nicotinamide + Ribose 1-phosphate  (cytosol)
   Genes: CDE27903.1 or CDE27653.1

10. Nicotinamide amidohydrolase, EC 3.5.1.19, 3.5.1.4
   Nicotinamide + H2O => Niacin + NH3  (cytosol)
   Genes: CDE28969.1

11. NAD+ phosphohydrolase, EC 3.6.1.22, 3.6.1.9
   H2O + NAD => AMP + 2 H+ + Nicotinamide ribonucleotide  (cytosol)
   Genes: CDE28350.1

12. ATP:nicotinamide-nucleotide adenylyltransferase, EC 2.7.7.1, 2.7.7.18
   ATP + Nicotinamide ribonucleotide => NAD + PPi  (cytosol)
   Genes: CDE27782.1

13. ATP:NAD+ 2'-phosphotransferase, EC 2.7.1.23
   ATP + NAD => NADP + ADP + H+  (cytosol)
   Genes: CDE27914.1